One subsystem of MegaModel for ASV00120 from 4 GCFs (ModelSEED/ProjectNotebooks), a genome-scale metabolic model of an organism or community that the file does not name: 48 reactions and 26 genes.
The model file names no subsystems; reactions are grouped by the subsystem or pathway that their identifiers have in BiGG, VMH, KEGG or MetaCyc, so a group may be only a fragment of its pathway.

1. Acetaldehyde Reversible Transport
   Acetaldehyde [extracellular space] <-> Acetaldehyde [cytosol]
   MetaNetX MNXR95212

2. acetate transporter
   Acetate [extracellular space] <-> Acetate [cytosol]

3. L-alanyl-L-aspartate transport via ABC system
   L-alanyl-L-aspartate [extracellular space] + ATP [cytosol] + H2O [cytosol] -> ADP [cytosol] + L-alanyl-L-aspartate [cytosol] + H+ [cytosol] + phosphate [cytosol]
   Genes: HMPREF1025_RS01760 or HMPREF1025_RS01755 or HMPREF1025_RS01750
   MetaNetX MNXR66728

4. L-alanyl-L-glutamine transport via ABC system
   L-alanyl-L-glutamine [extracellular space] + ATP [cytosol] + H2O [cytosol] -> ADP [cytosol] + L-alanyl-L-glutamine [cytosol] + H+ [cytosol] + phosphate [cytosol]
   Genes: HMPREF1025_RS01760 or HMPREF1025_RS01755 or HMPREF1025_RS01750
   MetaNetX MNXR66733

5. L-alanyl-L-glutamate transport via ABC system
   L-alanyl-L-glutamate [extracellular space] + ATP [cytosol] + H2O [cytosol] -> ADP [cytosol] + L-alanyl-L-glutamate [cytosol] + H+ [cytosol] + phosphate [cytosol]
   Genes: HMPREF1025_RS01760 or HMPREF1025_RS01755 or HMPREF1025_RS01750
   MetaNetX MNXR27782

6. L-alanylglycine transport via ABC system
   L-alanylglycine [extracellular space] + ATP [cytosol] + H2O [cytosol] -> ADP [cytosol] + L-alanylglycine [cytosol] + H+ [cytosol] + phosphate [cytosol]
   Genes: HMPREF1025_RS01760 or HMPREF1025_RS01755 or HMPREF1025_RS01750
   MetaNetX MNXR66734

7. L-alanyl-L-histidine transport via ABC system
   L-alanyl-L-histidine [extracellular space] + ATP [cytosol] + H2O [cytosol] -> ADP [cytosol] + L-alanyl-L-histidine [cytosol] + H+ [cytosol] + phosphate [cytosol]
   Genes: HMPREF1025_RS01760 or HMPREF1025_RS01755 or HMPREF1025_RS01750
   MetaNetX MNXR66735

8. L-alanyl-L-leucine transport via ABC system
   L-alanyl-L-leucine [extracellular space] + ATP [cytosol] + H2O [cytosol] -> ADP [cytosol] + L-alanyl-L-leucine [cytosol] + H+ [cytosol] + phosphate [cytosol]
   Genes: HMPREF1025_RS01760 or HMPREF1025_RS01755 or HMPREF1025_RS01750
   MetaNetX MNXR66736

9. L-alanyl-L-threonine transport via ABC system
   L-alanyl-L-threonine [extracellular space] + ATP [cytosol] + H2O [cytosol] -> ADP [cytosol] + L-alanyl-L-threonine [cytosol] + H+ [cytosol] + phosphate [cytosol]
   Genes: HMPREF1025_RS01760 or HMPREF1025_RS01755 or HMPREF1025_RS01750
   MetaNetX MNXR79909

10. Biotin transport via ABC system
   Biotin [extracellular space] + ATP [cytosol] + H2O [cytosol] -> Biotin [cytosol] + ADP [cytosol] + H+ [cytosol] + phosphate [cytosol]
   Genes: HMPREF1025_RS14305
   MetaNetX MNXR27598

11. L-cysteinylglycine transport via ABC system
   L-cysteinylglycine [extracellular space] + ATP [cytosol] + H2O [cytosol] -> ADP [cytosol] + L-cysteinylglycine [cytosol] + H+ [cytosol] + phosphate [cytosol]
   Genes: HMPREF1025_RS01760 or HMPREF1025_RS01755 or HMPREF1025_RS01750
   MetaNetX MNXR1130

12. CO2 Transporter via Diffusion
   CO2 [extracellular space] <-> CO2 [cytosol]
   MetaNetX MNXR96810

13. Cobalt transport via ABC system
   Co2+ [extracellular space] + ATP [cytosol] + H2O [cytosol] -> Co2+ [cytosol] + ADP [cytosol] + H+ [cytosol] + phosphate [cytosol]
   MetaNetX MNXR82019

14. Gemcitabine (2,2-difluorodeoxycytidine) Purine nucleoside ABC transporter
   Gemcitabine [extracellular space] + ATP [cytosol] + H2O [cytosol] -> ADP [cytosol] + Gemcitabine [cytosol] + H+ [cytosol] + phosphate [cytosol]

15. 2,2-Difluorodeoxyuridine export
   2,2-Difluorodeoxyuridine [cytosol] -> 2,2-Difluorodeoxyuridine [extracellular space]

16. Deoxyribose transport via ABC system
   2-deoxy-D-ribose [extracellular space] + ATP [cytosol] + H2O [cytosol] -> 2-deoxy-D-ribose [cytosol] + ADP [cytosol] + H+ [cytosol] + phosphate [cytosol]
   Genes: HMPREF1025_RS08950 and unknown gene and (HMPREF1025_RS08950 or HMPREF1025_RS08850) and unknown gene
   MetaNetX MNXR53371

17. D-Lactate Transport via Proton Symport
   D-lactate [extracellular space] + H+ [extracellular space] <-> H+ [cytosol] + D-lactate [cytosol]
   MetaNetX MNXR97838

18. ethanol reversible transport via proton symport
   Ethanol [extracellular space] + H+ [extracellular space] <-> Ethanol [cytosol] + H+ [cytosol]

19. formate transport in via proton symport
   Formate [extracellular space] + H+ [extracellular space] <-> Formate [cytosol] + H+ [cytosol]
   Genes: HMPREF1025_RS07945
   MetaNetX MNXR2278

20. Galactose Transport (Uniport)
   D-Galactose [extracellular space] <-> D-Galactose [cytosol]
   MetaNetX MNXR100025

21. Glycyl-L-asparagine transport via ABC system
   ATP [cytosol] + Glycyl-L-asparagine [extracellular space] + H2O [cytosol] -> ADP [cytosol] + Glycyl-L-asparagine [cytosol] + H+ [cytosol] + phosphate [cytosol]
   Genes: HMPREF1025_RS01760 or HMPREF1025_RS01755 or HMPREF1025_RS01750
   MetaNetX MNXR66738

22. Glycyl-L-aspartate transport via ABC system
   ATP [cytosol] + Glycyl-L-aspartate [extracellular space] + H2O [cytosol] -> ADP [cytosol] + Glycyl-L-aspartate [cytosol] + H+ [cytosol] + phosphate [cytosol]
   Genes: HMPREF1025_RS01760 or HMPREF1025_RS01755 or HMPREF1025_RS01750
   MetaNetX MNXR66732

23. Glycyl-L-glutamine transport via ABC system
   ATP [cytosol] + Glycyl-L-glutamine [extracellular space] + H2O [cytosol] -> ADP [cytosol] + Glycyl-L-glutamine [cytosol] + H+ [cytosol] + phosphate [cytosol]
   Genes: HMPREF1025_RS01760 or HMPREF1025_RS01755 or HMPREF1025_RS01750
   MetaNetX MNXR66739

24. Glycyl-L-glutamate transport via ABC system
   ATP [cytosol] + Glycyl-L-glutamate [extracellular space] + H2O [cytosol] -> ADP [cytosol] + Glycyl-L-glutamate [cytosol] + H+ [cytosol] + phosphate [cytosol]
   Genes: HMPREF1025_RS01760 or HMPREF1025_RS01755 or HMPREF1025_RS01750
   MetaNetX MNXR66729

25. Transport of Glycylleucine by the Apical Pept1 Amino Acid Transporters
   Glycylleucine [extracellular space] + H+ [extracellular space] -> Glycylleucine [cytosol] + H+ [cytosol]
   Genes: HMPREF1025_RS01760 or HMPREF1025_RS01755 or HMPREF1025_RS01750
   MetaNetX MNXR100350

26. Hydrolysis of Glycylleucine, EC 3.4.11.2
   Glycylleucine + H2O <-> Glycine + L-leucine  (cytosol)
   Genes: HMPREF1025_RS11795 or HMPREF1025_RS02095
   MetaNetX MNXR100349

27. Hydrolysis of Prolylglycine, EC 3.4.13.18
   Glycylproline + H2O <-> L-proline + Glycine  (cytosol)
   Genes: HMPREF1025_RS11795 or HMPREF1025_RS02095
   MetaNetX MNXR100360

28. proline transporter
   Sodium [extracellular space] + L-proline [extracellular space] <-> Sodium [cytosol] + L-proline [cytosol]
   Genes: HMPREF1025_RS01170 or HMPREF1025_RS07430
   MetaNetX MNXR4455

29. Glycyl-L-methionine transport via ABC system
   ATP [cytosol] + Glycyl-L-methionine [extracellular space] + H2O [cytosol] -> ADP [cytosol] + Glycyl-L-methionine [cytosol] + H+ [cytosol] + phosphate [cytosol]
   Genes: HMPREF1025_RS01760 or HMPREF1025_RS01755 or HMPREF1025_RS01750
   MetaNetX MNXR66730

30. Glycyl-L-phenylalanine transport via ABC system
   ATP [cytosol] + Glycylphenylalanine [extracellular space] + H2O [cytosol] -> ADP [cytosol] + Glycylphenylalanine [cytosol] + H+ [cytosol] + phosphate [cytosol]
   Genes: HMPREF1025_RS01760 or HMPREF1025_RS01755 or HMPREF1025_RS01750
   MetaNetX MNXR29610

31. Glycyl-L-proline transport via ABC system
   ATP [cytosol] + Glycylproline [extracellular space] + H2O [cytosol] -> ADP [cytosol] + Glycylproline [cytosol] + H+ [cytosol] + phosphate [cytosol]
   Genes: HMPREF1025_RS01760 or HMPREF1025_RS01755 or HMPREF1025_RS01750
   MetaNetX MNXR27780

32. H2O Transport via Diffusion
   H2O [extracellular space] <-> H2O [cytosol]
   MetaNetX MNXR98641

33. Mercury (Hg+2) ABC transporter
   Hg2+ [cytosol] + ATP [cytosol] + H2O [cytosol] -> ADP [cytosol] + H+ [cytosol] + Hg2+ [extracellular space] + phosphate [cytosol]
   Genes: HMPREF1025_RS05540 or HMPREF1025_RS09050 or HMPREF1025_RS01890
   MetaNetX MNXR2956

34. Lactulose transport via proton symport
   H+ [extracellular space] + Lactulose [extracellular space] <-> H+ [cytosol] + Lactulose [cytosol]

35. L-methionyl-L-alanine transport via ABC system
   ATP [cytosol] + H2O [cytosol] + L-methionyl-L-alanine [extracellular space] -> ADP [cytosol] + H+ [cytosol] + L-methionyl-L-alanine [cytosol] + phosphate [cytosol]
   Genes: HMPREF1025_RS01760 or HMPREF1025_RS01755 or HMPREF1025_RS01750
   MetaNetX MNXR79907

36. L-methionine reversible transport via proton symport
   H+ [extracellular space] + L-methionine [extracellular space] <-> H+ [cytosol] + L-methionine [cytosol]

37. Nicotinic acid transport by proton symport reversible
   Nicotinate [cytosol] + H+ [cytosol] <-> H+ [extracellular space] + Nicotinate [extracellular space]

38. Sodium Proton Antiporter (H:Na Is 1:1)
   Sodium [cytosol] + H+ [extracellular space] <-> H+ [cytosol] + Sodium [extracellular space]
   Genes: HMPREF1025_RS03550 or (HMPREF1025_RS03550 and unknown gene)
   MetaNetX MNXR101803

39. Transport of Ammonium ion, EC 3.2.1.18
   Ammonium [extracellular space] <-> Ammonium [cytosol]
   MetaNetX MNXR82602

40. Lead (Pb+2) ABC transporter
   Lead [cytosol] + ATP [cytosol] + H2O [cytosol] -> ADP [cytosol] + H+ [cytosol] + Lead [extracellular space] + phosphate [cytosol]
   Genes: HMPREF1025_RS05540 or HMPREF1025_RS09050 or HMPREF1025_RS01890
   MetaNetX MNXR94339

41. PIt7ir
   3 Sodium [extracellular space] + phosphate [extracellular space] -> 3 Sodium [cytosol] + phosphate [cytosol]
   Genes: HMPREF1025_RS04765 or HMPREF1025_RS05020

42. D-ribose transport out via ABC system
   D-ribose [cytosol] + ATP [cytosol] + H2O [cytosol] -> ADP [cytosol] + H+ [cytosol] + phosphate [cytosol] + D-ribose [extracellular space]
   Genes: unknown gene and HMPREF1025_RS08950 and unknown gene and (HMPREF1025_RS08850 or HMPREF1025_RS08950)
   MetaNetX MNXR69860

43. riboflavin transport in via proton symport reversible
   H+ [extracellular space] + Riboflavin [extracellular space] <-> H+ [cytosol] + Riboflavin [cytosol]
   Genes: HMPREF1025_RS04235 or HMPREF1025_RS14285
   MetaNetX MNXR4624

44. Major Facilitator (Mfs) Tcdb:2.A.18.6.3
   L-glutamate [extracellular space] + Sodium [extracellular space] -> L-glutamate [cytosol] + Sodium [cytosol]
   Genes: HMPREF1025_RS12270

45. Major Facilitator(MFS) TCDB:2.A.1.14.6
   Chloride [extracellular space] <-> Chloride [cytosol]
   Genes: HMPREF1025_RS14095
   MetaNetX MNXR1218

46. H+/K+ Gastric/Non-Gastric P-ATPase And ABC ATPase, EC 3.6.3.10, 3.6.3.12
   ATP [cytosol] + H2O [cytosol] + potassium [extracellular space] -> potassium [cytosol] + ADP [cytosol] + H+ [extracellular space] + phosphate [cytosol]
   Genes: HMPREF1025_RS02785
   MetaNetX MNXR100657

47. potassium transport via uniport reversible (facilitated diffusion)
   potassium [extracellular space] <-> potassium [cytosol]
   MetaNetX MNXR3189

48. potassium proton antiporter irreversible
   H+ [extracellular space] + potassium [cytosol] -> H+ [cytosol] + potassium [extracellular space]
   Genes: HMPREF1025_RS11705 or HMPREF1025_RS14205 or HMPREF1025_RS11700 or HMPREF1025_RS14210

Subsystem: Transport, extracellular